One subsystem of ecoli (jotech/gapseq), a genome-scale metabolic model of an organism or community that the file does not name: 5 reactions and 2 genes.

1. glutathione:NAD+ oxidoreductase, EC 1.8.1.7
   NAD + 2 GSH ⇌ H+ + NADH + Oxidized glutathione  (cytosol)
   Genes: NP_417957.1

2. glutathione:NADP+ oxidoreductase, EC 1.8.1.7
   2 GSH + NADP ⇌ H+ + Oxidized glutathione + NADPH  (cytosol)
   Genes: NP_417957.1

3. Glutathione:hydrogen-peroxide oxidoreductase, EC 1.11.1.9
   H2O2 + 2 GSH → 2 H2O + Oxidized glutathione  (cytosol)
   Genes: NP_416225.1

4. Glutathione: 5-HPETE oxidoreductase, EC 1.11.1.9
   2 GSH + 5(S)-HPETE → H2O + Oxidized glutathione + 5-HETE  (cytosol)
   Genes: NP_416225.1

5. Glutathione: 15-HPETE oxidoreductase, EC 1.11.1.9
   2 GSH + 15(S)-HPETE → H2O + Oxidized glutathione + 15(S)-HETE  (cytosol)
   Genes: NP_416225.1

Genes: NP_417957.1, NP_416225.1

Subsystem: glutathione-peroxide redox reactions